blankName (saracardoso/Metabolic_Models): Beta oxidation of unsaturated fatty acids (n-9) (peroxisomal)
Organism: Homo sapiens
38 reactions and 9 genes.

- hexacosenoyl-CoA + O2 -> H2O2 + trans,cis-2,17-hexacosadienoyl-CoA in the peroxisome. MAR03326 (EC 1.3.3.6), encoded by ACOX3 or ACOX1.
- H2O + trans,cis-2,17-hexacosadienoyl-CoA -> 3(S)-hydroxy-hexacosenoyl-CoA in the peroxisome. MAR03327 (EC 4.2.1.17), encoded by HADHA and EHHADH and ECI1 and ECI2.
- 3(S)-hydroxy-hexacosenoyl-CoA + NAD+ -> 3-oxo-hexacosenoyl-CoA + H+ + NADH in the peroxisome. MAR03328 (EC 1.1.1.35, 1.1.1.211), encoded by ACAA1 and EHHADH and HSD17B4.
- 3-oxo-hexacosenoyl-CoA + CoA -> (15Z)-tetracosenoyl-CoA + acetyl-CoA in the peroxisome. MAR03329 (EC 2.3.1.16), encoded by ACAA1 and MYO5B.
- (15Z)-tetracosenoyl-CoA + O2 -> H2O2 + trans,cis-2,15-tetracosadienoyl-CoA in the peroxisome. MAR03330 (EC 1.3.3.6), encoded by ACOX3 or ACOX1.
- H2O + trans,cis-2,15-tetracosadienoyl-CoA -> 3(S)-hydroxy-cis-15-tetracosaenoyl-CoA in the peroxisome. MAR03331 (EC 4.2.1.17), encoded by HADHA and EHHADH and ECI1 and ECI2.
- 3(S)-hydroxy-cis-15-tetracosaenoyl-CoA + NAD+ -> 3-oxo-cis-15-tetracosaenoyl-CoA + H+ + NADH in the peroxisome. MAR03332 (EC 1.1.1.35, 1.1.1.211), encoded by ACAA1 and EHHADH and HSD17B4.
- 3-oxo-cis-15-tetracosaenoyl-CoA + CoA -> (13Z)-docosenoyl-CoA + acetyl-CoA in the peroxisome. MAR03333 (EC 2.3.1.16), encoded by ACAA1 and MYO5B.
- (13Z)-docosenoyl-CoA + O2 -> H2O2 + trans,cis-2,13-docosadienoyl-CoA in the peroxisome. MAR03334 (EC 1.3.3.6), encoded by ACOX3 or ACOX1.
- H2O + trans,cis-2,13-docosadienoyl-CoA -> 3(S)-hydroxy-13-cis-docosenoyl-CoA in the peroxisome. MAR03335 (EC 4.2.1.17), encoded by HADHA and EHHADH and ECI1 and ECI2.
- 3(S)-hydroxy-13-cis-docosenoyl-CoA + NAD+ -> 3-oxo-13cis-docosenoyl-CoA + H+ + NADH in the peroxisome. MAR03336 (EC 1.1.1.35, 1.1.1.211), encoded by ACAA1 and EHHADH and HSD17B4.
- 3-oxo-13cis-docosenoyl-CoA + CoA -> (11Z)-eicosenoyl-CoA + acetyl-CoA in the peroxisome. MAR03337 (EC 2.3.1.16), encoded by ACAA1 and MYO5B.
- (11Z)-eicosenoyl-CoA + O2 -> H2O2 + trans,cis-2,11-eicosadienoyl-CoA in the peroxisome. MAR03338 (EC 1.3.3.6), encoded by ACOX3 or ACOX1.
- H2O + trans,cis-2,11-eicosadienoyl-CoA -> 3(S)-hydroxy-11-cis-eicosenoyl-CoA in the peroxisome. MAR03339 (EC 4.2.1.17), encoded by HADHA and EHHADH and ECI1 and ECI2.
- 3(S)-hydroxy-11-cis-eicosenoyl-CoA + NAD+ -> 3-oxo-11-cis-eicosenoyl-CoA + H+ + NADH in the peroxisome. MAR03340 (EC 1.1.1.35, 1.1.1.211), encoded by ACAA1 and EHHADH and HSD17B4.
- 3-oxo-11-cis-eicosenoyl-CoA + CoA -> acetyl-CoA + oleoyl-CoA in the peroxisome. MAR03341 (EC 2.3.1.16), encoded by ACAA1 and MYO5B.
- O2 + oleoyl-CoA -> H2O2 + trans,cis-octadeca-2,9-dienoyl-CoA in the peroxisome. MAR03342 (EC 1.3.3.6), encoded by ACOX3 or ACOX1.
- H2O + trans,cis-octadeca-2,9-dienoyl-CoA -> (S)-3-hydroxyoleyleoyl-CoA in the peroxisome. MAR03343 (EC 4.2.1.17), encoded by HADHA and EHHADH and ECI1 and ECI2.
- (S)-3-hydroxyoleyleoyl-CoA + NAD+ -> 3-oxooleoyl-CoA + H+ + NADH in the peroxisome. MAR03344 (EC 1.1.1.35, 1.1.1.211), encoded by ACAA1 and EHHADH and HSD17B4.
- 3-oxooleoyl-CoA + CoA -> 7-hexadecenoyl-CoA + acetyl-CoA in the peroxisome. MAR03345 (EC 2.3.1.16), encoded by ACAA1 and MYO5B.
- 7-hexadecenoyl-CoA + O2 -> H2O2 + trans,cis-hexadeca-2,7-dienoyl-CoA in the peroxisome. MAR03346 (EC 1.3.3.6), encoded by ACOX3 or ACOX1. PMID 1047780, 8973539, 11135616.
- H2O + trans,cis-hexadeca-2,7-dienoyl-CoA -> (S)-3-hydroxy-7-hexadecenoyl-CoA in the peroxisome. MAR03347 (EC 4.2.1.17), encoded by HADHA and EHHADH and ECI1 and ECI2. PMID 9920399, 10407780, 9568246, 7923814.
- (S)-3-hydroxy-7-hexadecenoyl-CoA + NAD+ -> 3-oxo-7-hexadecenoyl-CoA + H+ + NADH in the peroxisome. MAR03348 (EC 1.1.1.35, 1.1.1.211), encoded by ACAA1 and EHHADH and HSD17B4. PMID 7923814, 8319713, 11427448, 9920399.
- 3-oxo-7-hexadecenoyl-CoA + CoA -> 5-tetradecenoyl-CoA + acetyl-CoA in the peroxisome. MAR03349 (EC 2.3.1.16), encoded by ACAA1 and MYO5B. PMID 7923814, 9920399, 9568246.
- 5-tetradecenoyl-CoA + O2 -> H2O2 + trans,cis-myristo-2,5-dienoyl-CoA in the peroxisome. MAR03350 (EC 1.3.3.6), encoded by ACOX3 or ACOX1. PMID 1047780, 8973539, 11135616.
- H2O + trans,cis-myristo-2,5-dienoyl-CoA -> cis-(3S)-hydroxytetradec-5-enoyl-CoA in the peroxisome. MAR03351 (EC 4.2.1.17), encoded by HADHA and EHHADH and ECI1 and ECI2. PMID 9568246, 7923814, 9920399, 10407780.
- cis-(3S)-hydroxytetradec-5-enoyl-CoA + NAD+ -> 3-oxomyrist-5-enoyl-CoA + H+ + NADH in the peroxisome. MAR03352 (EC 1.1.1.35, 1.1.1.211), encoded by ACAA1 and EHHADH and HSD17B4. PMID 8319713, 11427448, 9920399, 7923814.
- 3-oxomyrist-5-enoyl-CoA + CoA -> (3Z)-dodecenoyl-CoA + acetyl-CoA in the peroxisome. MAR03353 (EC 2.3.1.16), encoded by ACAA1 and MYO5B. PMID 9920399, 9568246, 7923814.
- (2E)-dodecenoyl-CoA <-> (3Z)-dodecenoyl-CoA in the peroxisome. MAR03355 (EC 5.3.3.8), encoded by HADHA and EHHADH and ECI1 and ECI2. PMID 8486162.
- O2 + palmitoleoyl-CoA -> H2O2 + trans,cis-hexadeca-2,9-dienoyl-CoA in the peroxisome. MAR03364 (EC 1.3.3.6), encoded by ACOX3 or ACOX1. PMID 1047780, 8973539, 11135616. Closed in the default model.
- H2O + trans,cis-hexadeca-2,9-dienoyl-CoA -> (S)-3-hydroxypalmitoleoyl-CoA in the peroxisome. MAR03365 (EC 4.2.1.17), encoded by HADHA and EHHADH and ECI1 and ECI2. PMID 9920399, 10407780, 9568246, 7923814.
- (S)-3-hydroxypalmitoleoyl-CoA + NAD+ -> 3-oxopalmitoleoyl-CoA + H+ + NADH in the peroxisome. MAR03367 (EC 1.1.1.35, 1.1.1.211), encoded by ACAA1 and EHHADH and HSD17B4. PMID 7923814, 8319713, 11427448, 9920399.
- 3-oxopalmitoleoyl-CoA + CoA -> (7Z)-tetradecenoyl-CoA + acetyl-CoA in the peroxisome. MAR03368 (EC 2.3.1.16), encoded by ACAA1 and MYO5B. PMID 7923814, 9920399, 9568246.
- (7Z)-tetradecenoyl-CoA + O2 -> H2O2 + trans,cis-myristo-2,7-dienoyl-CoA in the peroxisome. MAR03369 (EC 1.3.3.6), encoded by ACOX3 or ACOX1. PMID 1047780, 8973539, 11135616.
- H2O + trans,cis-myristo-2,7-dienoyl-CoA -> cis-(3S)-hydroxytetradec-7-enoyl-CoA in the peroxisome. MAR03370 (EC 4.2.1.17), encoded by HADHA and EHHADH and ECI1 and ECI2. PMID 9568246, 7923814, 9920399, 10407780.
- cis-(3S)-hydroxytetradec-7-enoyl-CoA + NAD+ -> 3-oxomyrist-7-enoyl-CoA + H+ + NADH in the peroxisome. MAR03372 (EC 1.1.1.35, 1.1.1.211), encoded by ACAA1 and EHHADH and HSD17B4. PMID 8319713, 11427448, 9920399, 7923814.
- 3-oxomyrist-7-enoyl-CoA + CoA -> (5Z)-dodecenoyl-CoA + acetyl-CoA in the peroxisome. MAR03373 (EC 2.3.1.16), encoded by ACAA1 and MYO5B. PMID 9920399, 9568246, 7923814.
- (2E)-dodecenoyl-CoA <-> (5Z)-dodecenoyl-CoA in the peroxisome. MAR03375 (EC 5.3.3.8), encoded by HADHA and EHHADH and ECI1 and ECI2.

Genes: ACOX3, ACOX1, HADHA, EHHADH, ECI1, ECI2, ACAA1, HSD17B4, MYO5B